Nucleotide metabolism - Salinicoccus halodurans
KEGG pathway shv01232
Organism: Salinicoccus halodurans (Prokaryotes > Bacteria > Bacilli > Salinicoccus)
The steps and any description are KEGG's general ones. This genome's genes are matched to them by orthology.
Class: Pathway map

[Deoxyribonucleotide biosynthesis, ADP/GDP/CDP/UDP => dATP/dGTP/dCTP/dUTP (module M00053, complete in this genome)]
(1) ADP => dADP. dADP + Thioredoxin disulfide + H2O <=> Thioredoxin + ADP (R02017, EC 1.17.4.1). Catalysed by ribonucleoside-diphosphate reductase alpha chain: AAT16_02520; ribonucleoside-diphosphate reductase beta chain: AAT16_02525.
(2) dADP <=> dATP. ATP + dADP <=> ADP + dATP (R01137, EC 2.7.4.6). Catalysed by nucleoside-diphosphate kinase: AAT16_07440.
(3) New starting compound: GDP => dGDP. dGDP + Thioredoxin disulfide + H2O <=> GDP + Thioredoxin (R02019, EC 1.17.4.1). Catalysed by ribonucleoside-diphosphate reductase alpha chain: AAT16_02520; ribonucleoside-diphosphate reductase beta chain: AAT16_02525.
(4) dGDP <=> dGTP. ATP + dGDP <=> ADP + dGTP (R01857, EC 2.7.4.6). Catalysed by nucleoside-diphosphate kinase: AAT16_07440.
(5) New starting compound: CDP => dCDP. dCDP + Thioredoxin disulfide + H2O <=> Thioredoxin + CDP (R02024, EC 1.17.4.1). Catalysed by ribonucleoside-diphosphate reductase alpha chain: AAT16_02520; ribonucleoside-diphosphate reductase beta chain: AAT16_02525.
(6) dCDP <=> dCTP. ATP + dCDP <=> ADP + dCTP (R02326, EC 2.7.4.6). Catalysed by nucleoside-diphosphate kinase: AAT16_07440.
(7) New starting compound: UDP <=> dUDP. dUDP + Thioredoxin disulfide + H2O <=> Thioredoxin + UDP (R02018, EC 1.17.4.1). Catalysed by ribonucleoside-diphosphate reductase alpha chain: AAT16_02520; ribonucleoside-diphosphate reductase beta chain: AAT16_02525.
(8) dUDP <=> dUTP. ATP + dUDP <=> ADP + dUTP (R02331, EC 2.7.4.6). Catalysed by nucleoside-diphosphate kinase: AAT16_07440.

[Guanine ribonucleotide biosynthesis, IMP => GDP,GTP (module M00050, complete in this genome)]
(1) IMP => Xanthosine 5'-phosphate. IMP + NAD+ + H2O <=> Xanthosine 5'-phosphate + NADH + H+ (R01130, EC 1.1.1.205). Catalysed by IMP dehydrogenase: AAT16_00090.
(2) Xanthosine 5'-phosphate => GMP. ATP + Xanthosine 5'-phosphate + Ammonia <=> AMP + Diphosphate + GMP (R01230, EC 6.3.5.2). Catalysed by GMP synthase (glutamine-hydrolysing): AAT16_00085. Alternatively: ATP + Xanthosine 5'-phosphate + L-Glutamine + H2O <=> AMP + Diphosphate + GMP + L-Glutamate (R01231, EC 6.3.5.2). Catalysed by GMP synthase (glutamine-hydrolysing): AAT16_00085.
(3) GMP <=> GDP. ATP + GMP <=> ADP + GDP (R00332, EC 2.7.4.8). Catalysed by guanylate kinase: AAT16_05565.
(4) GDP <=> GTP. ATP + GDP <=> ADP + GTP (R00330, EC 2.7.4.6). Catalysed by nucleoside-diphosphate kinase: AAT16_07440.

[Pyrimidine ribonucleotide biosynthesis, UMP => UDP/UTP,CDP/CTP (module M00052, complete in this genome)]
(1) UMP <=> UDP. ATP + UMP <=> ADP + UDP (R00158, EC 2.7.4.22). Catalysed by uridylate kinase: pyrH (AAT16_05830).
(2) UDP <=> UTP. ATP + UDP <=> ADP + UTP (R00156, EC 2.7.4.6). Catalysed by nucleoside-diphosphate kinase: AAT16_07440.
(3) UTP => CTP. ATP + UTP + Ammonia <=> ADP + Orthophosphate + CTP (R00571, EC 6.3.4.2). Catalysed by CTP synthase: AAT16_11780. Alternatively: ATP + UTP + L-Glutamine + H2O <=> ADP + Orthophosphate + CTP + L-Glutamate (R00573, EC 6.3.4.2). Catalysed by CTP synthase: AAT16_11780.
(4) CTP <=> CDP. ATP + CDP <=> ADP + CTP (R00570, EC 2.7.4.6). Catalysed by nucleoside-diphosphate kinase: AAT16_07440.

[Adenine ribonucleotide biosynthesis, IMP => ADP,ATP (module M00049, complete in this genome)]
(1) IMP => N6-(1,2-Dicarboxyethyl)-AMP. GTP + IMP + L-Aspartate <=> GDP + Orthophosphate + N6-(1,2-Dicarboxyethyl)-AMP (R01135, EC 6.3.4.4). Catalysed by adenylosuccinate synthase: AAT16_00270.
(2) N6-(1,2-Dicarboxyethyl)-AMP => AMP. N6-(1,2-Dicarboxyethyl)-AMP <=> Fumarate + AMP (R01083, EC 4.3.2.2). Catalysed by adenylosuccinate lyase: AAT16_10265.
(3) AMP <=> ADP. ATP + AMP <=> 2 ADP (R00127, EC 2.7.4.3). Catalysed by adenylate kinase: AAT16_01400.
(4) ADP <=> ATP. ATP + NDP <=> ADP + Nucleoside triphosphate (R00331, EC 2.7.4.6). Catalysed by nucleoside-diphosphate kinase: AAT16_07440.

[Pyrimidine deoxyribonucleotide biosynthesis, UDP => dTTP (module M00938, partly present)]
(1) UDP <=> dUDP. Reaction R02018 (AAT16_02520, AAT16_02525), as in step 7 of module M00053.
(2) dUDP <=> dUTP. Reaction R02331 (AAT16_07440), as in step 8 of module M00053.
(3) dUTP => dUMP. Reaction R02100. No gene is listed for this step.
(4) dUMP => dTMP. dUMP + 5,10-Methylenetetrahydrofolate <=> Dihydrofolate + dTMP (R02101, EC 2.1.1.45). Catalysed by thymidylate synthase: AAT16_07620.
(5) dTMP => dTDP. ATP + dTMP <=> ADP + dTDP (R02094, EC 2.7.4.9). Catalysed by dTMP kinase: AAT16_13820.
(6) dTDP <=> dTTP. ATP + dTDP <=> ADP + dTTP (R02093, EC 2.7.4.6). Catalysed by nucleoside-diphosphate kinase: AAT16_07440.

[Further reactions]
- Adenosine => Inosine. Adenosine + H2O <=> Inosine + Ammonia (R01560, EC 3.5.4.4). Catalysed by purine-nucleoside/S-methyl-5'-thioadenosine phosphorylase / adenosine deaminase: AAT16_05435.
- Inosine <=> Hypoxanthine. Inosine + Orthophosphate <=> Hypoxanthine + alpha-D-Ribose 1-phosphate (R01863, EC 2.4.2.1). Catalysed by purine-nucleoside phosphorylase: AAT16_07655; purine-nucleoside/S-methyl-5'-thioadenosine phosphorylase / adenosine deaminase: AAT16_05435.
- Guanosine <=> Guanine. Guanosine + Orthophosphate <=> Guanine + alpha-D-Ribose 1-phosphate (R02147, EC 2.4.2.1). Catalysed by purine-nucleoside phosphorylase: AAT16_07655; purine-nucleoside/S-methyl-5'-thioadenosine phosphorylase / adenosine deaminase: AAT16_05435.
- Adenine <=> AMP. AMP + Diphosphate <=> Adenine + 5-Phospho-alpha-D-ribose 1-diphosphate (R00190, EC 2.4.2.7). Catalysed by adenine phosphoribosyltransferase: AAT16_06400.
- Hypoxanthine => IMP. IMP + Diphosphate <=> Hypoxanthine + 5-Phospho-alpha-D-ribose 1-diphosphate (R01132, EC 2.4.2.8). Catalysed by hypoxanthine phosphoribosyltransferase: AAT16_13655.
- GMP => IMP. IMP + Ammonia + NADP+ <=> GMP + NADPH + H+ (R01134, EC 1.7.1.7). Catalysed by GMP reductase: AAT16_00975.
- Deoxyguanosine <=> Guanine. Deoxyguanosine + Orthophosphate <=> Guanine + 2-Deoxy-D-ribose 1-phosphate (R01969, EC 2.4.2.1). Catalysed by purine-nucleoside phosphorylase: AAT16_07655.
- Guanine => GMP. GMP + Diphosphate <=> Guanine + 5-Phospho-alpha-D-ribose 1-diphosphate (R01229, EC 2.4.2.22, 2.4.2.8). Catalysed by hypoxanthine phosphoribosyltransferase: AAT16_13655; xanthine phosphoribosyltransferase: AAT16_11190.
- dGMP <=> dGDP. ATP + dGMP <=> ADP + dGDP (R02090, EC 2.7.4.8). Catalysed by guanylate kinase: AAT16_05565.
- Cytosine => Uracil. Cytosine + H2O <=> Uracil + Ammonia (R00974, EC 3.5.4.1). Catalysed by cytosine/creatinine deaminase: AAT16_00750.
- Uracil => UMP. UMP + Diphosphate <=> Uracil + 5-Phospho-alpha-D-ribose 1-diphosphate (R00966, EC 2.4.2.9). Catalysed by uracil phosphoribosyltransferase: upp (AAT16_11710); pyrimidine operon attenuation protein / uracil phosphoribosyltransferase: AAT16_05480.
- Uridine => UMP. ATP + Uridine <=> ADP + UMP (R00964, EC 2.7.1.48). Catalysed by uridine kinase: AAT16_06480, AAT16_06630.
- Uridine => UMP. GTP + Uridine <=> GDP + UMP (R00968, EC 2.7.1.48). Catalysed by uridine kinase: AAT16_06480, AAT16_06630.
- Uridine <=> Uracil. Uridine + Orthophosphate <=> Uracil + alpha-D-Ribose 1-phosphate (R01876, EC 2.4.2.2). Catalysed by pyrimidine-nucleoside phosphorylase: deoA (AAT16_01830).
- Cytidine => CMP. ATP + Cytidine <=> ADP + CMP (R00513, EC 2.7.1.48). Catalysed by uridine kinase: AAT16_06480, AAT16_06630.
- CMP <=> CDP. ATP + CMP <=> ADP + CDP (R00512, EC 2.7.4.25). Catalysed by CMP/dCMP kinase: AAT16_07385.
- Cytidine => CMP. GTP + Cytidine <=> GDP + CMP (R00517, EC 2.7.1.48). Catalysed by uridine kinase: AAT16_06480, AAT16_06630.
- Cytidine => Uridine. Cytidine + H2O <=> Uridine + Ammonia (R01878, EC 3.5.4.5). Catalysed by cytidine deaminase: AAT16_06840, AAT16_06885.
- Cytidine <=> Cytosine. Cytidine + Orthophosphate <=> Cytosine + alpha-D-Ribose 1-phosphate (R02296, EC 2.4.2.2). Catalysed by pyrimidine-nucleoside phosphorylase: deoA.
- dCMP => dUMP. dCMP + H2O <=> dUMP + Ammonia (R01663, EC 3.5.4.12). Catalysed by dCMP deaminase: AAT16_06690.
- dUMP => dUDP. ATP + dUMP <=> ADP + dUDP (R02098, EC 2.7.4.9). Catalysed by dTMP kinase: AAT16_13820.
- Deoxyuridine => dUMP. ATP + Deoxyuridine <=> ADP + dUMP (R02099, EC 2.7.1.21). Catalysed by thymidine kinase: AAT16_00760.
- dCMP <=> dCDP. ATP + dCMP <=> ADP + dCDP (R01665, EC 2.7.4.25). Catalysed by CMP/dCMP kinase: AAT16_07385.
- Deoxycytidine => Deoxyuridine. Deoxycytidine + H2O <=> Deoxyuridine + Ammonia (R02485, EC 3.5.4.5). Catalysed by cytidine deaminase: AAT16_06840, AAT16_06885.
- Thymidine => dTMP. ATP + Thymidine <=> ADP + dTMP (R01567, EC 2.7.1.21). Catalysed by thymidine kinase: AAT16_00760.
- Thymidine <=> Thymine. Thymidine + Orthophosphate <=> Thymine + 2-Deoxy-D-ribose 1-phosphate (R01570, EC 2.4.2.2). Catalysed by pyrimidine-nucleoside phosphorylase: deoA.
- Adenosine <=> Adenine. Adenosine + Orthophosphate <=> Adenine + alpha-D-Ribose 1-phosphate (R01561, EC 2.4.2.1). Catalysed by purine-nucleoside phosphorylase: AAT16_07655; purine-nucleoside/S-methyl-5'-thioadenosine phosphorylase / adenosine deaminase: AAT16_05435.
- Xanthine => Xanthosine 5'-phosphate. Xanthosine 5'-phosphate + Diphosphate <=> Xanthine + 5-Phospho-alpha-D-ribose 1-diphosphate (R02142, EC 2.4.2.22, 2.4.2.8). Catalysed by hypoxanthine phosphoribosyltransferase: AAT16_13655; xanthine phosphoribosyltransferase: AAT16_11190.
- Xanthosine <=> Xanthine. Xanthosine + Orthophosphate <=> Xanthine + alpha-D-Ribose 1-phosphate (R02297, EC 2.4.2.1). Catalysed by purine-nucleoside phosphorylase: AAT16_07655.
- XTP => Xanthosine 5'-phosphate. XTP + H2O <=> Xanthosine 5'-phosphate + Diphosphate (R02720, EC 3.6.1.66). Catalysed by XTP/dITP diphosphohydrolase: AAT16_08165.
- dIDP <=> dITP. ATP + dIDP <=> ADP + dITP (R03530, EC 2.7.4.6). Catalysed by nucleoside-diphosphate kinase: AAT16_07440.
- dITP => 2'-Deoxyinosine 5'-phosphate. dITP + H2O <=> 2'-Deoxyinosine 5'-phosphate + Diphosphate (R03531, EC 3.6.1.66). Catalysed by XTP/dITP diphosphohydrolase: AAT16_08165.
- Deoxyinosine <=> Hypoxanthine. Deoxyinosine + Orthophosphate <=> Hypoxanthine + 2-Deoxy-D-ribose 1-phosphate (R02748, EC 2.4.2.1). Catalysed by purine-nucleoside phosphorylase: AAT16_07655.
- IDP <=> ITP. ATP + IDP <=> ADP + ITP (R00722, EC 2.7.4.6). Catalysed by nucleoside-diphosphate kinase: AAT16_07440.
- dAMP <=> dADP. ATP + dAMP <=> ADP + dADP (R01547, EC 2.7.4.3). Catalysed by adenylate kinase: AAT16_01400.
- Deoxyadenosine <=> Adenine. Deoxyadenosine + Orthophosphate <=> Adenine + 2-Deoxy-D-ribose 1-phosphate (R02557, EC 2.4.2.1). Catalysed by purine-nucleoside phosphorylase: AAT16_07655.

[Modules complete in this genome]
- Adenine ribonucleotide biosynthesis, IMP => ADP,ATP (M00049)
- Guanine ribonucleotide biosynthesis, IMP => GDP,GTP (M00050)
- Pyrimidine ribonucleotide biosynthesis, UMP => UDP/UTP,CDP/CTP (M00052)
- Deoxyribonucleotide biosynthesis, ADP/GDP/CDP/UDP => dATP/dGTP/dCTP/dUTP (M00053)
